One subsystem of AGORA2 Helicobacter pylori 98 10, a genome-scale metabolic model of Helicobacter pylori 98 10, version 2.01: 4 reactions and 8 genes.
Reactions are grouped by the subsystem they have in other AGORA2 strains.

1. 2-dehydro-3-deoxy-6-phosphogalactonate aldolase, EC 4.1.2.21
   2-Dehydro-3-deoxy-D-galactonate 6-phosphate <=> Glyceraldehyde 3-phosphate + Pyruvate  (cytoplasm)
   Genes: WP_000856992.1 or HP9810_RS01525 or HP9810_RS07260

2. UTP-Glucose-1-Phosphate Uridylyltransferase, EC 2.7.7.9
   D-Glucose 1-phosphate + proton + UTP <=> Diphosphate + UDPglucose  (cytoplasm)
   Genes: galU [WP_000591466.1] or HP9810_RS09420

3. UDPglucose 4-Epimerase, EC 5.1.3.2
   UDPglucose <=> UDP-D-galactose(2-)  (cytoplasm)
   Genes: WP_001186082.1 or HP9810_RS08070

4. 1,4-Lactone hydroxyacylhydrolase
   1,4-Lactone + Water <=> 4-Hydroxyacid + proton  (cytoplasm)
   Genes: WP_000173940.1

Genes: WP_000856992.1, HP9810_RS01525, HP9810_RS07260, galU, HP9810_RS09420, WP_000173940.1, WP_001186082.1, HP9810_RS08070

Subsystem: Galactose metabolism